Pathway: Metabolic pathways - Spinacia oleracea (spinach) (part 13 of 13)
KEGG pathway soe01100
Organism: Spinacia oleracea (spinach) (Eukaryotes > Plants > Eudicots > Goosefoot family)
The steps and any description are KEGG's general ones. This genome's genes are matched to them by orthology.
Only part of this genome's gene assignments is listed here.

[Further reactions]
* N-Acetyl-D-galactosaminyl-(N-acetylneuraminyl)-D-galactosyl-D-glucosylceramide <=> GM3. N-Acetyl-D-galactosaminyl-(N-acetylneuraminyl)-D-galactosyl-D-glucosylceramide + H2O <=> GM3 + N-Acetyl-D-galactosamine (R04586, EC 3.2.1.52). Catalysed by hexosaminidase: 110783385, 110798825, 110802174.
* 5-Hydroxyindoleacetaldehyde <=> 5-Hydroxyindoleacetate. 5-Hydroxyindoleacetaldehyde + NAD+ + H2O <=> 5-Hydroxyindoleacetate + H+ + NADH (R04903, EC 1.2.1.3). Catalysed by aldehyde dehydrogenase (NAD+): 110782931, 110782932, 110789203, 110790139, 110791847, 110797405, 110801585, 110802654; aldehyde dehydrogenase family 7 member A1: 110804032.
* 5-Hydroxykynurenamine <=> 5-Hydroxykynurenine. 5-Hydroxykynurenamine + CO2 <=> 5-Hydroxykynurenine (R04909, EC 4.1.1.28). Catalysed by aromatic-L-amino-acid/L-tryptophan decarboxylase: 110778374, 110797808, 110797809, 110802302, 130470605.
* L-Selenocystathionine <=> Selenohomocysteine. L-Selenocystathionine + H2O <=> Selenohomocysteine + Ammonia + Pyruvate (R04941, EC 4.4.1.13). Catalysed by cysteine-S-conjugate beta-lyase: 110793797.
* Selenohomocysteine <=> L-Selenomethionine. Selenohomocysteine + 5-Methyltetrahydropteroyltri-L-glutamate <=> L-Selenomethionine + Tetrahydropteroyltri-L-glutamate (R09365, EC 2.1.1.14). Catalysed by 5-methyltetrahydropteroyltriglutamate--homocysteine methyltransferase: 110776645, 110785336.
* L-Selenomethionine <=> Methaneselenol. L-Selenomethionine + H2O <=> Methaneselenol + Ammonia + 2-Oxobutanoate (R04770, EC 4.4.1.11). Catalysed by methionine-gamma-lyase: 110796239.
* L-Selenomethionine <=> Se-Methylselenomethionine. S-Adenosyl-L-methionine + L-Selenomethionine <=> S-Adenosyl-L-homocysteine + Se-Methylselenomethionine (R04772, EC 2.1.1.12). Catalysed by methionine S-methyltransferase: 110803107.
* L-Selenomethionine <=> Selenomethionyl-tRNA(Met). ATP + L-Selenomethionine + tRNA(Met) <=> AMP + Diphosphate + Selenomethionyl-tRNA(Met) (R04773, EC 6.1.1.10). Catalysed by methionyl-tRNA synthetase: 110789801, 110802409, 110804431, 110805005.
* GA1 <=> GA2. GA1 + H2O <=> GA2 + D-Galactose (R05112, EC 3.2.1.23). Catalysed by beta-galactosidase: 110785844.
* GA2 <=> Lactosylceramide. GA2 + H2O <=> Lactosylceramide + N-Acetyl-D-galactosamine (R03492, EC 3.2.1.52). Catalysed by hexosaminidase: 110783385, 110798825, 110802174.
* Guanosine 3'-phosphate <=> Guanosine. Guanosine 3'-phosphate + H2O <=> Guanosine + Orthophosphate (R02148, EC 3.1.3.6). Catalysed by 5'/3'-nucleotidase: 110796923, 110797735, 110801045.
* trans-3-Chloroacrylic acid <=> trans-3-Chloroallyl aldehyde. trans-3-Chloroallyl aldehyde + H2O <=> trans-3-Chloroacrylic acid + 2 H+ (R05237, EC 1.2.1.3). Catalysed by aldehyde dehydrogenase (NAD+): 110782931, 110782932, 110789203, 110790139, 110791847, 110797405, 110801585, 110802654.
* trans-3-Chloroallyl aldehyde <=> trans-3-Chloro-2-propene-1-ol. trans-3-Chloro-2-propene-1-ol + NAD+ <=> trans-3-Chloroallyl aldehyde + NADH + H+ (R05233, EC 1.1.1.1). Catalysed by alcohol dehydrogenase: 110806039; S-(hydroxymethyl)glutathione dehydrogenase / alcohol dehydrogenase: 110787570, 110802526, 110802527, 110805106.
* cis-3-Chloroacrylic acid <=> cis-3-Chloroallyl aldehyde. cis-3-Chloroallyl aldehyde + H2O <=> cis-3-Chloroacrylic acid + 2 H+ (R05238, EC 1.2.1.3). Catalysed by aldehyde dehydrogenase (NAD+): 110782931, 110782932, 110789203, 110790139, 110791847, 110797405, 110801585, 110802654.
* cis-3-Chloroallyl aldehyde <=> cis-3-Chloro-2-propene-1-ol. cis-3-Chloro-2-propene-1-ol + NAD+ <=> cis-3-Chloroallyl aldehyde + NADH + H+ (R05234, EC 1.1.1.1). Catalysed by alcohol dehydrogenase: 110806039; S-(hydroxymethyl)glutathione dehydrogenase / alcohol dehydrogenase: 110787570, 110802526, 110802527, 110805106.
* Chloroacetic acid <=> Chloroacetaldehyde. Chloroacetaldehyde + NAD+ + H2O <=> Chloroacetic acid + NADH + H+ (R05286, EC 1.2.1.3). Catalysed by aldehyde dehydrogenase (NAD+): 110782931, 110782932, 110789203, 110790139, 110791847, 110797405, 110801585, 110802654.
* 1-Phosphatidyl-1D-myo-inositol 3,5-bisphosphate <=> 1-Phosphatidyl-1D-myo-inositol 3-phosphate. ATP + 1-Phosphatidyl-1D-myo-inositol 3-phosphate <=> ADP + 1-Phosphatidyl-1D-myo-inositol 3,5-bisphosphate (R05802, EC 2.7.1.150). Catalysed by 1-phosphatidylinositol-3-phosphate 5-kinase: 110787204, 110787850, 110796788, 110803406.
* L-Allothreonine <=> Glycine. L-Allothreonine <=> Glycine + Acetaldehyde (R06171, EC 4.1.2.48). Catalysed by threonine aldolase: 110798492.
* Kaempferol <=> Quercetin. Kaempferol + [Reduced NADPH---hemoprotein reductase] + Oxygen <=> Quercetin + [Oxidized NADPH---hemoprotein reductase] + H2O (R06538, EC 1.14.14.82). Catalysed by flavonoid 3'-monooxygenase: 110789886.
* (-)-Epicatechin <=> Cyanidin. (-)-Epicatechin + 2 NADP+ <=> Cyanidin + 2 NADPH + H+ (R06542, EC 1.3.1.77). Catalysed by anthocyanidin reductase: 130464271.
* Cyanidin <=> Leucocyanidin. Cyanidin + Succinate + CO2 + 2 H2O <=> Leucocyanidin + 2-Oxoglutarate + Oxygen + H+ (R05036, EC 1.14.20.4). Catalysed by anthocyanidin synthase: 110784326.
* Leucocyanidin <=> Taxifolin. Leucocyanidin + NADP+ <=> Taxifolin + NADPH + H+ (R03636, EC 1.1.1.219). Catalysed by bifunctional dihydroflavonol 4-reductase/flavanone 4-reductase: 110794664.
* Leucocyanidin <=> Taxifolin. Leucocyanidin + 2-Oxoglutarate + Oxygen <=> Taxifolin + Succinate + CO2 + H2O (R05723, EC 1.14.20.4). Catalysed by anthocyanidin synthase: 110784326.
* 1-(1-Alkenyl)-sn-glycero-3-phosphoethanolamine <=> O-1-Alk-1-enyl-2-acyl-sn-glycero-3-phosphoethanolamine. O-1-Alk-1-enyl-2-acyl-sn-glycero-3-phosphoethanolamine + H2O <=> 1-(1-Alkenyl)-sn-glycero-3-phosphoethanolamine + Carboxylate (R07379, EC 3.1.1.4). Catalysed by secretory phospholipase A2: 110796803, 110796821; TAG lipase / steryl ester hydrolase / phospholipase A2 / LPA acyltransferase: 110804699.
* Teasterone <=> Cathasterone. Cathasterone + Oxygen + Reduced acceptor <=> Teasterone + H2O + Acceptor (R07431, EC 1.14.-.-). Catalysed by 3-epi-6-deoxocathasterone 23-monooxygenase: 110798894; 3-epi-6-deoxocathasterone 23-monooxygenase: 110785866.
* Cathasterone <=> 6-Oxocampestanol. 6-Oxocampestanol + Oxygen + NADPH <=> Cathasterone + NADP+ + H2O (R07430, EC 1.14.13.-). Catalysed by steroid 22S-hydroxylase: 110797811.
* Campestanol <=> 6-Deoxocathasterone. Campestanol + Oxygen + [Reduced NADPH---hemoprotein reductase] <=> 6-Deoxocathasterone + [Oxidized NADPH---hemoprotein reductase] + H2O (R07454, EC 1.14.14.178). Catalysed by steroid 22S-hydroxylase: 110797811.
* Typhasterol <=> Castasterone. Typhasterol + NADPH + H+ + Oxygen <=> Castasterone + NADP+ + H2O (R07470, EC 1.14.-.-). Catalysed by typhasterol/6-deoxotyphasterol 2alpha-hydroxylase: 110803966.
* 9-cis-Retinol <=> 9-cis-Retinal. 9-cis-Retinol + NADP+ <=> 9-cis-Retinal + NADPH + H+ (R08383, EC 1.1.1.-). Catalysed by dehydrogenase/reductase SDR family member 4: 110788723.
* N-Acetyl-D-galactosamine <=> N-Acetyl-alpha-D-galactosamine 1-phosphate. N-Acetyl-D-galactosamine + ATP <=> N-Acetyl-alpha-D-galactosamine 1-phosphate + ADP (R08967, EC 2.7.1.157). Catalysed by N-acetylgalactosamine kinase: 110787295, 110798325.
* 7(1)-Hydroxychlorophyll a <=> Chlorophyll b. 7(1)-Hydroxychlorophyll a + NAD+ <=> Chlorophyll b + NADH + H+ (R09069, EC 1.1.1.294). Catalysed by chlorophyll(ide) b reductase: 110799793, 110803398.
* Chlorophyll b <=> Chlorophyllide b. Chlorophyllide b + Phytyl diphosphate <=> Chlorophyll b + Diphosphate (R09067, EC 2.5.1.62). Catalysed by chlorophyll/bacteriochlorophyll a synthase: 110794882.
* Chlorophyll b <=> Chlorophyllide b. Chlorophyll b + H2O <=> Chlorophyllide b + Phytol (R09068, EC 3.1.1.14). Catalysed by chlorophyllase: 110784312, 110784373, 110803699.
* 7(1)-Hydroxychlorophyll a <=> Chlorophyll b. 7(1)-Hydroxychlorophyll a + NADP+ <=> Chlorophyll b + NADPH + H+ (R09070, EC 1.1.1.294). Catalysed by chlorophyll(ide) b reductase: 110799793, 110803398.
* 7(1)-Hydroxychlorophyll a <=> Chlorophyll a. 7(1)-Hydroxychlorophyll a + 2 Reduced ferredoxin + 2 H+ <=> Chlorophyll a + 2 Oxidized ferredoxin + H2O (R09071, EC 1.17.7.2). Catalysed by 7-hydroxymethyl chlorophyll a reductase: 110804205.
* Links Long-chain acyl-CoA and CoA. Long-chain acyl-CoA + H2O <=> Long-chain fatty acid + CoA (R09450, EC 3.1.2.2). Catalysed by acyl-coenzyme A thioesterase 1/2/4: 110789465.
* Leukotriene C4 <=> Leukotriene D4. Leukotriene C4 + H2O <=> Leukotriene D4 + L-Glutamate (R09875, EC 3.4.19.14). Catalysed by gamma-glutamyltranspeptidase / glutathione hydrolase / leukotriene-C4 hydrolase: 110779252.
* Linamarin <=> Acetone cyanohydrin. Linamarin + H2O <=> Acetone cyanohydrin + beta-D-Glucose (R10040, EC 3.2.1.21). Catalysed by beta-glucosidase: 110797952, 110802166; beta-glucosidase: 110784548, 110785321, 110800827, 110800828, 110803366, 110804725; beta-glucosidase: 110785858, 110804062, 110804069, 110806118.
* Very-long-chain (3R)-3-hydroxyacyl-CoA <=> Very-long-chain 3-oxoacyl-CoA. Very-long-chain (3R)-3-hydroxyacyl-CoA + NADP+ <=> Very-long-chain 3-oxoacyl-CoA + NADPH + H+ (R10826, EC 1.1.1.330). Catalysed by 17beta-estradiol 17-dehydrogenase / very-long-chain 3-oxoacyl-CoA reductase: 110792930, 110793677, 110793686.
* Very-long-chain (3R)-3-hydroxyacyl-CoA <=> Very-long-chain trans-2,3-dehydroacyl-CoA. Very-long-chain (3R)-3-hydroxyacyl-CoA <=> Very-long-chain trans-2,3-dehydroacyl-CoA + H2O (R10827, EC 4.2.1.134). Catalysed by very-long-chain (3R)-3-hydroxyacyl-CoA dehydratase: 110797744, 110803996.
* 1-Phosphatidyl-1D-myo-inositol 3,5-bisphosphate <=> 1-Phosphatidyl-1D-myo-inositol 5-phosphate. 1-Phosphatidyl-1D-myo-inositol 3,5-bisphosphate + H2O <=> 1-Phosphatidyl-1D-myo-inositol 5-phosphate + Orthophosphate (R10928, EC 3.1.3.95). Catalysed by myotubularin-related protein 1/2: 110791261.
* (S)-2-Aminobutanoate <=> 2-Oxobutanoate. (S)-2-Aminobutanoate + 2-Oxoglutarate <=> 2-Oxobutanoate + L-Glutamate (R10991, EC 2.6.1.42). Catalysed by branched-chain amino acid aminotransferase: 110776294, 110797813, 110799474, 110799475, 110805614.
* (S)-2-Aminobutanoate <=> 2-Oxobutanoate. L-Alanine + 2-Oxobutanoate <=> Pyruvate + (S)-2-Aminobutanoate (R10992, EC 2.6.1.44). Catalysed by alanine-glyoxylate transaminase / (R)-3-amino-2-methylpropionate-pyruvate transaminase: 110790222, 110794781.
* (S)-2-Aminobutanoate <=> gamma-L-Glutamyl-L-2-aminobutyrate. ATP + L-Glutamate + (S)-2-Aminobutanoate <=> ADP + Orthophosphate + gamma-L-Glutamyl-L-2-aminobutyrate (R10993, EC 6.3.2.2). Catalysed by glutamate---cysteine ligase: 110778663.
* gamma-L-Glutamyl-L-2-aminobutyrate <=> Ophthalmate. ATP + gamma-L-Glutamyl-L-2-aminobutyrate + Glycine <=> ADP + Orthophosphate + Ophthalmate (R10994, EC 6.3.2.3). Catalysed by glutathione synthase: 110789913.
* Polyprenol <=> Dolichol. Dolichol + NADP+ <=> Polyprenol + NADPH + H+ (R12299, EC 1.3.1.94). Catalysed by 3-oxo-5-alpha-steroid 4-dehydrogenase 3 / polyprenol reductase: 110792437.
* Dolichol <=> Dolichyl phosphate. CTP + Dolichol <=> CDP + Dolichyl phosphate (R01018, EC 2.7.1.108). Catalysed by dolichol kinase: 110792880.
* Dolichal <=> ditrans,polycis-Polyprenal. Dolichal + NADP+ <=> ditrans,polycis-Polyprenal + NADPH + H+ (R13444, EC 1.3.1.94). Catalysed by 3-oxo-5-alpha-steroid 4-dehydrogenase 3 / polyprenol reductase: 110792437.
* C22972 <=> C22966 + Hexadecanoic acid. C22972 + H2O <=> C22966 + Hexadecanoic acid (R12687, EC 3.-.-.-). Catalysed by GPI inositol-deacylase: 110803490.
* C22966 <=> C22967. C22966 + H2O <=> C22967 + Unsaturated fatty acid (R13395, EC 3.1.1.-). Catalysed by post-GPI attachment to proteins factor 3: 110779028, 110781176, 110782460, 110785166, 110800961.
* Daidzin <=> Daidzein. Daidzin + H2O <=> Daidzein + beta-D-Glucose (R13051, EC 3.2.1.21). Catalysed by beta-glucosidase: 110784548, 110785321, 110800827, 110800828, 110803366, 110804725; beta-glucosidase: 110785858, 110804062, 110804069, 110806118.
* Acyl-[acyl-carrier protein] + Malonyl-[acyl-carrier protein] <=> 3-Oxoacyl-[acyl-carrier protein] + CO2 + Acyl-carrier protein (R02768, EC 2.3.1.179). Catalysed by 3-oxoacyl-[acyl-carrier-protein] synthase II: 110791476, 110800167, 110804185.

[Other genes on the map]
* 110804916: cytochrome b-c1 complex subunit Rieske-4, mitochondrial-like [K00411; EC 7.1.1.8]
* 130460642: ubiquinol-cytochrome c reductase cytochrome b subunit [K00412]
* cob (33876582): ubiquinol-cytochrome c reductase cytochrome b subunit [K00412]
* 110788121: ubiquinol-cytochrome c reductase cytochrome c1 subunit [K00413]
* 110792308: ubiquinol-cytochrome c reductase subunit 6 [K00416]
* 110775027: ubiquinol-cytochrome c reductase subunit 7 [K00417]
* 110784771: ubiquinol-cytochrome c reductase subunit 9 [K00419]
* 110776685: ATPase 8, plasma membrane-type-like [K01535; EC 7.1.2.1]
* 110785011: plasma membrane ATPase 4-like isoform X1 [K01535; EC 7.1.2.1]
* 110785013: plasma membrane ATPase 4 [K01535; EC 7.1.2.1]
* 110787184: ATPase 10, plasma membrane-type [K01535; EC 7.1.2.1]
* 110795080: plasma membrane ATPase 4-like [K01535; EC 7.1.2.1]
* 110803820: ATPase 11, plasma membrane-type-like [K01535; EC 7.1.2.1]
* 110803922: ATPase 7, plasma membrane-type-like [K01535; EC 7.1.2.1]
* 110804925: plasma membrane ATPase 1 [K01535; EC 7.1.2.1]
* 110805244: ATPase 9, plasma membrane-type-like isoform X1 [K01535; EC 7.1.2.1]
* 130459645: ATP synthase subunit a, chloroplastic [K02108]
* 130467732: ATP synthase subunit a, chloroplastic-like [K02108]
* atpI (2715580): ATP synthase CF0 A subunit [K02108]
* 110779772: LOW QUALITY PROTEIN: putative ATP synthase protein YMF19 [K02109]
* 110788390: ATP synthase subunit b', chloroplastic [K02109]
* atpF (2715578): ATP synthase CF0 B subunit [K02109]
* atp8 (33876613): Atp8 [K02109]
* atpH (2715579): ATP synthase CF0 C subunit [K02110]
* atpA (2715575): ATP synthase CF1 alpha subunit [K02111; EC 7.1.2.2, 7.2.2.1]
* atpB (2715576): ATP synthase CF1 beta subunit [K02112; EC 7.1.2.2, 7.2.2.1]
* 110785737: ATP synthase delta chain, chloroplastic [K02113]
* atpE (2715577): ATP synthase CF1 epsilon subunit [K02114]
* 110777322: ATP synthase gamma chain, chloroplastic [K02115]
* 110778596: ATP synthase gamma chain 2, chloroplastic-like [K02115]
* 130460615: F-type H+-transporting ATPase subunit a [K02126]
* atp6 (33876593): F-type H+-transporting ATPase subunit a [K02126]
* 130460704: F-type H+-transporting ATPase subunit c [K02128]
* atp9 (33876602): F-type H+-transporting ATPase subunit c [K02128]
* 130460614: F-type H+-transporting ATPase subunit alpha [K02132]
* atp1 (33876596): F-type H+-transporting ATPase subunit alpha [K02132]
* 110774814: ATP synthase subunit beta, mitochondrial [K02133; EC 7.1.2.2]
* 110781702: ATP synthase subunit delta', mitochondrial [K02134]
* 110781649: F-type H+-transporting ATPase subunit epsilon [K02135]
* 110795643: F-type H+-transporting ATPase subunit gamma [K02136]
* 110793690: F-type H+-transporting ATPase subunit O [K02137]
* 110785331: F-type H+-transporting ATPase subunit d [K02138]
* 110789247: F-type H+-transporting ATPase subunit g [K02140]
* 110783397: V-type H+-transporting ATPase subunit H [K02144]
* 110792750: V-type proton ATPase catalytic subunit A [K02145; EC 7.1.2.2]
* 110778992: V-type H+-transporting ATPase subunit d [K02146]
* 110791113: V-type H+-transporting ATPase subunit B [K02147]
* 110782494: V-type H+-transporting ATPase subunit C [K02148]
* 110802353: V-type H+-transporting ATPase subunit D [K02149]
* 110778323: V-type proton ATPase subunit E [K02150]
* 110789149: V-type proton ATPase subunit E-like [K02150]
* 110789150: V-type proton ATPase subunit E-like [K02150]
* 110783727: V-type H+-transporting ATPase subunit F [K02151]
* 110775847: V-type proton ATPase subunit G 1 [K02152]
* 110779044: V-type proton ATPase subunit G 1-like [K02152]
* 110802853: V-type proton ATPase subunit e2 [K02153]
* 110789556: V-type proton ATPase subunit a3-like [K02154]
* 110788636: V-type proton ATPase 16 kDa proteolipid subunit [K02155]
* cox1 (33876588): cytochrome oxidase subunit 1 [K02256; EC 7.1.1.9]
* 110787587: cytochrome c oxidase assembly protein subunit 11 [K02258]
* 110797125: cytochrome c oxidase assembly protein subunit 17 [K02260]
* 130460645: cytochrome c oxidase subunit 2 [K02261]
* cox2 (33876581): cytochrome c oxidase subunit 2 [K02261]
* cox3 (33876612): cytochrome oxidase subunit 3 [K02262]
* 110787900: cytochrome c oxidase subunit 5b [K02265]
* 110791620: cytochrome c oxidase subunit 6a [K02266]
* 110775250: cytochrome c oxidase subunit 6b-2 [K02267]
* 130459559: LOW QUALITY PROTEIN: cytochrome f-like [K02634]
* petA (2715597): cytochrome f [K02634]
* petB (2715598): cytochrome b6 [K02635]
* 130467841: LOW QUALITY PROTEIN: cytochrome b6-f complex subunit 4-like [K02637]
* petD (2715599): cytochrome b6/f complex subunit IV [K02637]
* 110799213: plastocyanin, chloroplastic [K02638]
* 110777200: ferredoxin C 1, chloroplastic [K02639]
* 110785078: ferredoxin, root R-B1-like [K02639]
* 110792178: ferredoxin C 2, chloroplastic [K02639]
* 110796071: ferredoxin, root R-B1 [K02639]
* 110801270: ferredoxin-2 [K02639]
* 110805359: ferredoxin, root R-B1-like [K02639]
* 110805667: ferredoxin-1, chloroplastic [K02639]
* petG (2715600): cytochrome b6/f complex subunit V [K02640]
* 110790087: ferredoxin--NADP reductase, root isozyme, chloroplastic-like [K02641; EC 1.18.1.2]
* 110801208: ferredoxin--NADP reductase, chloroplastic [K02641; EC 1.18.1.2]
* 110778649: photosystem I reaction center subunit II, chloroplastic [K02692]
* 110787548: photosystem I reaction center subunit IV, chloroplastic [K02693]
* 110775268: photosystem I reaction center subunit III, chloroplastic [K02694]
* 110801787: photosystem I reaction center subunit VI, chloroplastic [K02695]
* psaI (2715605): photosystem I subunit VIII [K02696]
* psaJ (2715606): photosystem I subunit IX [K02697]
* 110785854: photosystem I reaction center subunit psaK, chloroplastic [K02698]
* 110791435: photosystem I reaction center subunit XI, chloroplastic [K02699]
* 110790303: photosystem I reaction center subunit N, chloroplastic [K02701]
* psbB (2715608): photosystem II 47 kDa protein [K02704]
* 130466288: LOW QUALITY PROTEIN: photosystem II CP43 reaction center protein-like [K02705]
* psbC (2715609): photosystem II 44 kDa protein [K02705]
* psbE (2715611): photosystem II protein V [K02707]
* psbF (2715612): photosystem II protein VI [K02708]
* psbH (2715613): photosystem II protein H [K02709]
* psbI (2715614): photosystem II protein I [K02710]
* psbJ (2715615): photosystem II protein J [K02711]
* psbK (2715616): photosystem II protein K [K02712]
* psbL (2715617): photosystem II protein L [K02713]
* psbM (2715618): photosystem II protein M [K02714]
* 110801892: oxygen-evolving enhancer protein 1, chloroplastic [K02716]
* 110783572: oxygen-evolving enhancer protein 2, chloroplastic [K02717]
* 110795611: psbP-like protein 1, chloroplastic [K02717]
* psbT (2715620): photosystem II protein T [K02718]
* 110783856: photosystem II reaction center W protein, chloroplastic [K02721]
* 110793660: photosystem II core complex proteins psbY, chloroplastic [K02723]
* 110794551: photosystem II core complex proteins psbY, chloroplastic-like [K02723]
* psbZ (2715694): photosystem II protein Z [K02724]
* 110805433: photosystem II 10 kDa polypeptide, chloroplastic [K03541]
* 110795972: photosystem II 22 kDa protein, chloroplastic isoform X1 [K03542]
* petN (2715693): cytochrome b6/f complex subunit VIII [K03689]
* 110777418: internal alternative NAD(P)H-ubiquinone oxidoreductase A1, mitochondrial-like [K03885; EC 1.6.5.9]
* 110799125: internal alternative NAD(P)H-ubiquinone oxidoreductase A1, mitochondrial-like [K03885; EC 1.6.5.9]
* 110805562: external alternative NAD(P)H-ubiquinone oxidoreductase B2, mitochondrial-like [K03885; EC 1.6.5.9]
* 110776589: NADH dehydrogenase (ubiquinone) Fe-S protein 4 [K03937]
* 110782311: NADH dehydrogenase (ubiquinone) Fe-S protein 5 [K03938]
* 110786105: NADH dehydrogenase (ubiquinone) Fe-S protein 6 [K03939]
* 110803272: NADH dehydrogenase (ubiquinone) 1 alpha subcomplex subunit 2 [K03946]
* 110794303: NADH dehydrogenase (ubiquinone) 1 alpha subcomplex subunit 5 [K03949]
* 110797700: NADH dehydrogenase (ubiquinone) 1 alpha subcomplex subunit 6 [K03950]
* 110781849: NADH dehydrogenase (ubiquinone) 1 alpha subcomplex subunit 8 [K03952]
* 110788034: NADH dehydrogenase (ubiquinone) 1 alpha subcomplex subunit 9 [K03953]
* 110796641: acyl carrier protein 2, mitochondrial [K03955]
* 110783490: NADH dehydrogenase (ubiquinone) 1 beta subcomplex subunit 7 [K03963]
* 110805642: NADH dehydrogenase (ubiquinone) 1 beta subcomplex subunit 9 [K03965]
* 110796426: NADH dehydrogenase (ubiquinone) 1 beta subcomplex subunit 10 [K03966]
* 110802887: GPI-anchor transamidase subunit GAA1 [K05289]
* 110783719: GPI-anchor transamidase subunit K [K05290]
* 110803553: GPI-anchor transamidase subunit S [K05291]
* 110803604: GPI-anchor transamidase subunit T [K05292]
* 110802097: GPI-anchor transamidase subunit U [K05293]
* 110788023: cytochrome c [K08738]
* 110783005: photosynthetic NDH subunit of lumenal location 2, chloroplastic [K08901]
* 110789702: oxygen-evolving enhancer protein 3, chloroplastic [K08901]
* 110802250: photosynthetic NDH subunit of lumenal location 3, chloroplastic [K08901]
* 110803618: photosystem II repair protein PSB27-H1, chloroplastic [K08902]
* 110788071: photosystem II reaction center Psb28 protein [K08903]
* 110775996: photosystem I reaction center subunit V, chloroplastic [K08905]
* 110801973: chlorophyll a-b binding protein 6, chloroplastic [K08907]
* 110775467: photosystem I chlorophyll a/b-binding protein 6, chloroplastic [K08908]
* 110789273: chlorophyll a-b binding protein, chloroplastic [K08908]
* 110792451: photosystem I chlorophyll a/b-binding protein 3-1, chloroplastic [K08909]
* 110799524: chlorophyll a-b binding protein 4, chloroplastic [K08910]
* 110788697: photosystem I chlorophyll a/b-binding protein 5, chloroplastic [K08911]
* 110775461: uncharacterized protein LOC110775461 [K08912]
* 110789780: chlorophyll a-b binding protein, chloroplastic-like [K08912]
* 110789782: chlorophyll a-b binding protein, chloroplastic-like [K08912]
* 110802314: chlorophyll a-b binding protein, chloroplastic [K08912]
* 110805725: chlorophyll a-b binding protein 5, chloroplastic [K08913]
* 110800942: chlorophyll a-b binding protein 3, chloroplastic [K08914]
* 110775011: chlorophyll a-b binding protein CP29.1, chloroplastic-like [K08915]
* 110781759: chlorophyll a-b binding protein CP29.1, chloroplastic-like [K08915]
* 110790014: chlorophyll a-b binding protein CP26, chloroplastic [K08916]
* 110794128: chlorophyll a-b binding protein CP24, chloroplastic [K08917]
* 110785100: delta(12)-fatty-acid desaturase FAD2 [K10256; EC 1.14.19.6, 1.14.19.22]
* 110800912: delta(12)-acyl-lipid-desaturase-like isoform X2 [K10256; EC 1.14.19.6, 1.14.19.22]
* 110786097: NADH dehydrogenase (ubiquinone) 1 alpha subcomplex subunit 12 [K11352]
* 110779591: NADH dehydrogenase (ubiquinone) 1 alpha subcomplex subunit 13 [K11353]
* 110777708: chlorophyll a-b binding protein 7, chloroplastic [K14172]
* 110798806: photosystem I subunit O [K14332]
* 110787629: alpha-(1,4)-fucosyltransferase [K14412; EC 2.4.1.65]
* 110782989: beta-1,3-galactosyltransferase [K14413; EC 2.4.1.-]
* 110781882: anthocyanidin 3-O-glucosyltransferase 2-like [K15775; EC 2.4.1.-]
* 110784281: anthocyanidin 3-O-glucosyltransferase 2-like [K15775; EC 2.4.1.-]
* 110786854: isoprenylcysteine alpha-carbonyl methylesterase ICME-like isoform X1 [K15889; EC 3.1.1.-]
* 110802529: membrane-bound O-acyltransferase gup1 isoform X1 [K25162]
* 110787620: tyramine/3-methoxytyramine hydroxylase [K29214; EC 1.14.-.-]

[Modules complete in this genome]
* Lysine biosynthesis, DAP aminotransferase pathway, aspartate => lysine (M00527)
* Tocopherol/tocotorienol biosynthesis, homogentisate + phytyl/geranylgeranyl-PP => tocopherol/tocotorienol (M00112)
* Jasmonic acid biosynthesis (M00113)
* Valine/isoleucine biosynthesis, pyruvate => valine / 2-oxobutanoate => isoleucine (M00019)
* Serine biosynthesis, glycerate-3P => serine (M00020)
* Cysteine biosynthesis, serine => cysteine (M00021)
* Shikimate pathway, phosphoenolpyruvate + erythrose-4P => chorismate (M00022)
* Tryptophan biosynthesis, chorismate => tryptophan (M00023)
* GABA (gamma-Aminobutyrate) shunt (M00027)
* Riboflavin biosynthesis, plants and bacteria, GTP => riboflavin/FMN/FAD (M00125)
* Tetrahydrofolate biosynthesis, GTP => THF (M00126)
* Ethylene biosynthesis, methionine => ethylene (M00368)
* C10-C20 isoprenoid biosynthesis, bacteria (M00364)
* C10-C20 isoprenoid biosynthesis, plants (M00366)
* Histidine biosynthesis, PRPP => histidine (M00026)
* Ornithine biosynthesis, glutamate => ornithine (M00028)
* Pyrimidine degradation, uracil => beta-alanine, thymine => 3-aminoisobutanoate (M00046)
* De novo purine biosynthesis, PRPP + glutamine => IMP (M00048)
* Adenine ribonucleotide biosynthesis, IMP => ADP,ATP (M00049)
* Guanine ribonucleotide biosynthesis, IMP => GDP,GTP (M00050)
* Pyrimidine ribonucleotide biosynthesis, UMP => UDP/UTP,CDP/CTP (M00052)
* Inositol phosphate metabolism, Ins(1,3,4)P3 => phytate (M00132)
* Deoxyribonucleotide biosynthesis, ADP/GDP/CDP/UDP => dATP/dGTP/dCTP/dUTP (M00053)
* Methionine salvage pathway (M00034)
* Leucine degradation, leucine => acetoacetate + acetyl-CoA (M00036)
* Tyrosine biosynthesis, chorismate => arogenate => tyrosine (M00040)
* beta-Oxidation, acyl-CoA synthesis (M00086)
* Flavanone biosynthesis, phenylalanine => naringenin (M00137)
* Flavonoid biosynthesis, naringenin => pelargonidin (M00138)
* C1-unit interconversion, prokaryotes (M00140)
* N-glycan precursor biosynthesis (M00055)
* Monolignol biosynthesis, phenylalanine/tyrosine => monolignol (M00039)
* Tyrosine degradation, tyrosine => homogentisate (M00044)
* NADH dehydrogenase (ubiquinone) Fe-S protein/flavoprotein complex, mitochondria (M00143)
* Castasterone biosynthesis, plants, campesterol => castasterone (M00371)
* NAD(P)H:quinone oxidoreductase, chloroplasts and cyanobacteria (M00145)
* Citrate cycle, first carbon oxidation, oxaloacetate => 2-oxoglutarate (M00010)
* Glyoxylate cycle (M00012)
* Glycolysis, core module involving three-carbon compounds (M00002)
* Gluconeogenesis, oxaloacetate => fructose-6P (M00003)
* PRPP biosynthesis, ribose-5P => PRPP (M00005)
* Glycolysis (Embden-Meyerhof pathway), glucose => pyruvate (M00001)
* Abscisic acid biosynthesis, plants, 9'-cis-neoxanthin/9-cis-violaxanthin => abscisic acid (M00372)
* Ascorbate biosynthesis, plants, fructose-6P => ascorbate (M00114)
* NAD biosynthesis, aspartate => quinolinate => NAD (M00115)
* Glutathione biosynthesis, glutamate => glutathione (M00118)
* Fatty acid elongation in endoplasmic reticulum (M00415)
* Pentose phosphate pathway, non-oxidative phase, fructose-6P => ribose-5P (M00007)
* Proline biosynthesis, glutamate => proline (M00015)
* Methionine biosynthesis, aspartate => homoserine => methionine (M00017)
* Threonine biosynthesis, aspartate => homoserine => threonine (M00018)
* Coenzyme A biosynthesis, pantothenate => CoA (M00120)
* Heme biosynthesis, plants and bacteria, glutamate => heme (M00121)
* Biotin biosynthesis, pimeloyl-ACP/CoA => biotin (M00123)
* C5 isoprenoid biosynthesis, mevalonate pathway (M00095)
* C5 isoprenoid biosynthesis, non-mevalonate pathway (M00096)
* Lycopene biosynthesis, geranylgeranyl-PP => lycopene (M00097)
* Acylglycerol degradation (M00098)
* Sphingosine biosynthesis (M00099)
* Sphingosine degradation (M00100)
* C4-dicarboxylic acid cycle, phosphoenolpyruvate carboxykinase type (M00170)
* C4-dicarboxylic acid cycle, NAD - malic enzyme type (M00171)
* C4-dicarboxylic acid cycle, NADP - malic enzyme type (M00172)
* Cytochrome bc1 complex respiratory unit (M00151)
* UDP-Glc biosynthesis, Glc => UDP-Glc (M00549)
* Betaine biosynthesis, choline => betaine (M00555)
* Glycine cleavage system (M00621)
* Assimilatory nitrate reduction, nitrate => ammonia (M00531)
* Photorespiration (M00532)
* N-glycosylation by oligosaccharyltransferase (M00072)
* N-glycan precursor trimming (M00073)
* Isoleucine biosynthesis, threonine => 2-oxobutanoate => isoleucine (M00570)
* F-type ATPase, prokaryotes and chloroplasts (M00157)
* Leucine biosynthesis, 2-oxoisovalerate => 2-oxoisocaproate (M00432)
* Pectin degradation (M00081)
* Fatty acid biosynthesis, initiation (M00082)
* Fatty acid biosynthesis, elongation (M00083)
* Photosystem II (M00161)
* CAM (Crassulacean acid metabolism), dark (M00168)
* Pyruvate oxidation, pyruvate => acetyl-CoA (M00307)
* beta-Oxidation (M00087)
* Triacylglycerol biosynthesis (M00089)
* Phosphatidylethanolamine (PE) biosynthesis, ethanolamine => PE (M00092)
* Ceramide biosynthesis (M00094)
* Photosystem I (M00163)
* Reductive pentose phosphate cycle (Calvin cycle) (M00165)
* CAM (Crassulacean acid metabolism), light (M00169)
* Arginine biosynthesis, ornithine => arginine (M00844)
* Glycogen biosynthesis, glucose-1P => glycogen/starch (M00854)
* Lipoic acid biosynthesis, plants and bacteria, octanoyl-ACP => dihydrolipoyl-E2/H (M00881)
* Lipoic acid biosynthesis, eukaryotes, octanoyl-ACP => dihydrolipoyl-H (M00882)
* Molybdenum cofactor biosynthesis, GTP => molybdenum cofactor (M00880)
* UDP-GlcNAc biosynthesis, eukaryotes, Fru-6P => UDP-GlcNAc (M00892)
* Phenylalanine biosynthesis, chorismate => arogenate => phenylalanine (M00910)
* Pyrimidine deoxyribonucleotide biosynthesis, UDP => dTTP (M00938)
* Gibberellin A12 biosynthesis, plants, GAPP => GA12 (M00927)
* Proline degradation, proline => glutamate (M00970)
* Proline metabolism (M00972)
* Betacyanin biosynthesis, L-tyrosine => amaranthin (M00961)
* Phytosterol biosynthesis, squalene 2,3-epoxide => campesterol/sitosterol (M00917)
* Phylloquinone biosynthesis, chorismate (+ phytyl-PP) => phylloquinol (M00932)
* Plastoquinone biosynthesis, homogentisate + solanesyl-PP => plastoquinol (M00933)
* Pyridoxal phosphate biosynthesis, R5P + glyceraldehyde-3P + glutamine => pyridoxal-P (M00916)
* Thiamine biosynthesis, plants, AIR (+ NAD+) => TMP/thiamine/TPP (M00897)
* Thiamine salvage pathway, HMP/HET => TMP (M00899)
* Gibberellin A4/A1 biosynthesis, plants, GA12/GA53 => GA4/GA1 (M00928)
* UDP-L-Ara biosynthesis, L-Ala => UDP-L-Ala (M00998)
* GDP-L-Fuc biosynthesis, GDP-Man => GDP-L-Fuc (M01016)
* UDP-Xyl/L-Ara biosynthesis, UDP-Glc => UDP-Xyl => UDP-L-Ala (M00997)
* Lutein biosynthesis, plants, lycopene => lutein (M01040)
* UDP-GlcA/GalA biosynthesis, UDP-Glc => UDP-GlcA => UDP-GalA (M00999)
* Sulfoquinovosyldiacylglycerol (SQDG) biosynthesis, glucose-1P => SQDG (M01048)
* UDP-L-Rha biosynthesis, UDP-Glc => UDP-L-Rha (M01021)
* UDP-GlcA biosynthesis, myo-inositol => GlcA => UDP-GlcA (M00994)
* Xanthophyll cycle (M01046)
* GDP-Man biosynthesis, Man => GDP-Man (M01015)
* Assimilatory sulfate reduction, plants, sulfate => H2S (M00987)
* Zeaxanthin biosynthesis, lycopene => beta-carotene => zeaxanthin (M01045)
* GDP-L-Fuc biosynthesis, L-Fuc => GDP-L-Fuc (M01001)
* GDP-Man biosynthesis, Fru-6P => GDP-Man (M01000)

[Related pathways]
* Glycolysis / Gluconeogenesis; Citrate cycle (TCA cycle); Pentose phosphate pathway; Pentose and glucuronate interconversions; Fructose and mannose metabolism; Galactose metabolism; Ascorbate and aldarate metabolism; Fatty acid biosynthesis; Fatty acid elongation; Fatty acid degradation; Cutin, suberine and wax biosynthesis; Steroid biosynthesis; Ubiquinone and other terpenoid-quinone biosynthesis; Oxidative phosphorylation; Photosynthesis; Photosynthesis - antenna proteins; Arginine biosynthesis; Purine metabolism; Caffeine metabolism; Pyrimidine metabolism; Alanine, aspartate and glutamate metabolism; Glycine, serine and threonine metabolism; Monobactam biosynthesis; Cysteine and methionine metabolism; Valine, leucine and isoleucine degradation; Valine, leucine and isoleucine biosynthesis; Lysine biosynthesis; Lysine degradation; Arginine and proline metabolism; Histidine metabolism; Tyrosine metabolism; Phenylalanine metabolism; Tryptophan metabolism; Phenylalanine, tyrosine and tryptophan biosynthesis; beta-Alanine metabolism; Taurine and hypotaurine metabolism; Phosphonate and phosphinate metabolism; Selenocompound metabolism; Cyanoamino acid metabolism; D-Amino acid metabolism; Glutathione metabolism; Starch and sucrose metabolism; N-Glycan biosynthesis; Other glycan degradation; Various types of N-glycan biosynthesis; Other types of O-glycan biosynthesis; Amino sugar and nucleotide sugar metabolism; Glycosaminoglycan degradation; Lipopolysaccharide biosynthesis; Biosynthesis of various nucleotide sugars; Exopolysaccharide biosynthesis; Glycerolipid metabolism; Inositol phosphate metabolism; Glycosylphosphatidylinositol (GPI)-anchor biosynthesis; Glycerophospholipid metabolism; Ether lipid metabolism; Arachidonic acid metabolism; Linoleic acid metabolism; alpha-Linolenic acid metabolism; Sphingolipid metabolism; Glycosphingolipid biosynthesis - lacto and neolacto series; Glycosphingolipid biosynthesis - globo and isoglobo series; Glycosphingolipid biosynthesis - ganglio series; Pyruvate metabolism; Glyoxylate and dicarboxylate metabolism; Propanoate metabolism; Butanoate metabolism; C5-Branched dibasic acid metabolism; One carbon pool by folate; Carbon fixation by Calvin cycle; Thiamine metabolism; Riboflavin metabolism; Vitamin B6 metabolism; Nicotinate and nicotinamide metabolism; Pantothenate and CoA biosynthesis; Biotin metabolism; Lipoic acid metabolism; Folate biosynthesis; Porphyrin metabolism; Terpenoid backbone biosynthesis; Indole alkaloid biosynthesis; Monoterpenoid biosynthesis; Diterpenoid biosynthesis; Brassinosteroid biosynthesis; Carotenoid biosynthesis; Zeatin biosynthesis; Sesquiterpenoid and triterpenoid biosynthesis; Nitrogen metabolism; Sulfur metabolism; Phenylpropanoid biosynthesis; Flavonoid biosynthesis; Anthocyanin biosynthesis; Flavone and flavonol biosynthesis; Isoquinoline alkaloid biosynthesis; Tropane, piperidine and pyridine alkaloid biosynthesis; Betalain biosynthesis; Glucosinolate biosynthesis; Biosynthesis of various plant secondary metabolites; Biosynthesis of unsaturated fatty acids
